Reactions with no subsystem in an organism or community that the file does not name (part 1 of 5)
Subsystem of PR_BF_Cellulose (itsamit/BovineGut), a genome-scale metabolic model of an organism or community that the file does not name. It holds 778 reactions and 459 genes.

1. EX_cpd08636_b
   4-5-dihydroxy-2-3-pentanedione →  (cytosol) Closed in the default model.

2. EX_cpd15302_b
   glycogen(n-1) →  (cytosol) Closed in the default model.

3. EX_cpd11416_b
   Biomass ⇌  (cytosol)

4. EX_cpd00067_b
   H+ →  (extracellular space) Closed in the default model.

5. EX_cpd00106_b
   Fumarate →  (extracellular space) Closed in the default model.

6. EX_cpd00036_b
   Succinate →  (extracellular space)

7. EX_cpd11576_b
   L-methionine R-oxide →  (extracellular space) Closed in the default model.

8. EX_cpd04097_b
   Pb →  (extracellular space) Closed in the default model.

9. EX_cpd11585_b
   L-alanylglycine →  (extracellular space) Closed in the default model.

10. EX_cpd11582_b
   ala-L-Thr-L →  (extracellular space) Closed in the default model.

11. EX_cpd11586_b
   ala-L-glu-L →  (extracellular space) Closed in the default model.

12. EX_cpd01030_b
   Salicin →  (extracellular space) Closed in the default model.

13. EX_cpd00129_b
   L-Proline →  (extracellular space) Closed in the default model.

14. EX_cpd00971_b
   Na+ ⇌  (extracellular space)

15. EX_cpd01012_b
   Cd2+ ⇌  (extracellular space)

16. EX_cpd00635_b
   Cbl →  (extracellular space) Closed in the default model.

17. EX_cpd00276_b
   GLUM →  (extracellular space) Closed in the default model.

18. EX_cpd00082_b
   D-Fructose →  (extracellular space) Closed in the default model.

19. EX_cpd00001_b
   H2O →  (extracellular space) Closed in the default model.

20. EX_cpd00023_b
   L-Glutamate →  (extracellular space) Closed in the default model.

21. EX_cpd00058_b
   Cu2+ ⇌  (extracellular space)

22. EX_cpd00314_b
   D-Mannitol →  (extracellular space) Closed in the default model.

23. EX_cpd11595_b
   chromate →  (extracellular space) Closed in the default model.

24. EX_cpd01017_b
   Cys-Gly →  (extracellular space) Closed in the default model.

25. EX_cpd00013_b
   NH3 →  (extracellular space) Closed in the default model.

26. EX_cpd00179_b
   Maltose →  (extracellular space) Closed in the default model.

27. EX_cpd00355_b
   Nicotinamide ribonucleotide →  (extracellular space) Closed in the default model.

28. EX_cpd11591_b
   Gly-Met →  (extracellular space) Closed in the default model.

29. EX_cpd00009_b
   Phosphate ⇌  (extracellular space)

30. EX_cpd00060_b
   L-Methionine ⇌  (extracellular space)

31. EX_cpd00034_b
   Zn2+ ⇌  (extracellular space)

32. EX_cpd11593_b
   ala-L-asp-L →  (extracellular space) Closed in the default model.

33. EX_cpd00076_b
   Sucrose →  (extracellular space) Closed in the default model.

34. EX_cpd01171_b
   Dulcose →  (extracellular space) Closed in the default model.

35. EX_cpd15605_b
   Gly-Phe →  (extracellular space) Closed in the default model.

36. EX_cpd00154_b
   Xylose →  (extracellular space) Closed in the default model.

37. EX_cpd00637_b
   D-Methionine →  (extracellular space) Closed in the default model.

38. EX_cpd00122_b
   N-Acetyl-D-glucosamine →  (extracellular space) Closed in the default model.

39. EX_cpd15603_b
   Gly-Cys →  (extracellular space) Closed in the default model.

40. EX_cpd03696_b
   Ursin →  (extracellular space) Closed in the default model.

41. EX_cpd11580_b
   Gly-Gln →  (extracellular space) Closed in the default model.

42. EX_cpd00220_b
   Riboflavin →  (extracellular space) Closed in the default model.

43. EX_cpd00224_b
   L-Arabinose →  (extracellular space) Closed in the default model.

44. EX_cpd01262_b
   Amylotriose →  (extracellular space) Closed in the default model.

45. EX_cpd00588_b
   Sorbitol →  (extracellular space) Closed in the default model.

46. EX_cpd00423_b
   Vitamin B12r →  (extracellular space) Closed in the default model.

47. EX_cpd00254_b
   Mg ⇌  (extracellular space)

48. EX_cpd00138_b
   D-Mannose →  (extracellular space) Closed in the default model.

49. EX_cpd01242_b
   Thyminose →  (extracellular space) Closed in the default model.

50. EX_cpd01048_b
   Arsenate →  (extracellular space) Closed in the default model.

51. EX_cpd15606_b
   Gly-Tyr →  (extracellular space) Closed in the default model.

52. EX_cpd10516_b
   fe3 ⇌  (extracellular space)

53. EX_cpd00149_b
   Co2+ ⇌  (extracellular space)

54. EX_cpd01914_b
   L-Methionine S-oxide →  (extracellular space) Closed in the default model.

55. EX_cpd00531_b
   Hg2+ →  (extracellular space) Closed in the default model.

56. EX_cpd11583_b
   Ala-Leu →  (extracellular space) Closed in the default model.

57. EX_cpd11589_b
   gly-asp-L →  (extracellular space) Closed in the default model.

58. EX_cpd00027_b
   D-Glucose →  (extracellular space) Closed in the default model.

59. EX_cpd00794_b
   TRHL →  (extracellular space) Closed in the default model.

60. EX_cpd00105_b
   D-Ribose →  (extracellular space) Closed in the default model.

61. EX_cpd00226_b
   HYXN →  (extracellular space) Closed in the default model.

62. EX_cpd11588_b
   gly-pro-L →  (extracellular space) Closed in the default model.

63. EX_cpd00048_b
   Sulfate ⇌  (extracellular space)

64. EX_cpd01329_b
   Maltohexaose →  (extracellular space) Closed in the default model.

65. EX_cpd15604_b
   Gly-Leu →  (extracellular space) Closed in the default model.

66. EX_cpd00104_b
   BIOT →  (extracellular space) Closed in the default model.

67. EX_cpd00205_b
   K+ ⇌  (extracellular space)

68. EX_cpd00007_b
   O2 →  (extracellular space) Closed in the default model.

69. EX_cpd03424_b
   Vitamin B12 →  (extracellular space) Closed in the default model.

70. EX_cpd11592_b
   gly-glu-L →  (extracellular space) Closed in the default model.

71. EX_cpd11587_b
   Ala-Gln →  (extracellular space) Closed in the default model.

72. EX_cpd00092_b
   Uracil →  (extracellular space) Closed in the default model.

73. EX_cpd04098_b
   Arsenite →  (extracellular space) Closed in the default model.

74. EX_cpd11590_b
   met-L-ala-L →  (extracellular space) Closed in the default model.

75. EX_cpd11581_b
   gly-asn-L →  (extracellular space) Closed in the default model.

76. EX_cpd11584_b
   Ala-His →  (extracellular space) Closed in the default model.

77. EX_cpd00011_b
   CO2 ⇌  (extracellular space)

78. EX_cpd11606_b
   Menaquinone 7 →  (extracellular space) Closed in the default model.

79. EX_cpd00030_b
   Mn2+ ⇌  (extracellular space)

80. EX_cpd01080_b
   ocdca →  (extracellular space) Closed in the default model.

81. EX_cpd00644_b
   PAN →  (extracellular space) Closed in the default model.

82. EX_cpd00322_b
   L-Isoleucine →  (extracellular space) Closed in the default model.

83. EX_cpd00065_b
   L-Tryptophan →  (extracellular space) Closed in the default model.

84. EX_cpd00264_b
   Spermidine →  (extracellular space) Closed in the default model.

85. EX_cpd00063_b
   Ca2+ ⇌  (extracellular space)

86. EX_cpd00305_b
   Thiamin →  (extracellular space) Closed in the default model.

87. EX_cpd00516_b
   meso-2,6-Diaminopimelate →  (extracellular space) Closed in the default model.

88. EX_cpd00393_b
   Folate ⇌  (extracellular space)

89. EX_cpd00099_b
   Cl- ⇌  (extracellular space)

90. EX_cpd00028_b
   Heme ⇌  (extracellular space)

91. N-Acyl-L-aspartate amidohydrolase, EC 3.5.1.15
   H2O + N-Acyl-L-aspartate ⇌ L-Aspartate + Carboxylic acid  (c0bf)
   Genes: fig|6666666.1032887.peg.434

92. aminopeptidase, EC 3.4.13.18
   gly-asp-L + H2O ⇌ Glycine + L-Aspartate  (c0bf)
   Genes: fig|6666666.1032887.peg.2852 or fig|6666666.1032887.peg.2639

93. Gly-Phe aminopeptidase, EC 3.4.11.2
   Gly-Phe + H2O ⇌ L-Phenylalanine + Glycine  (c0bf)
   Genes: fig|6666666.1032887.peg.2852 or fig|6666666.1032887.peg.2639

94. aminopeptidase, EC 3.4.13.18
   H2O + L-alanylglycine ⇌ L-Alanine + Glycine  (c0bf)
   Genes: fig|6666666.1032887.peg.2852 or fig|6666666.1032887.peg.2639

95. Gly-Try aminopeptidase, EC 3.4.11.2
   Gly-Tyr + H2O ⇌ L-Tyrosine + Glycine  (c0bf)
   Genes: fig|6666666.1032887.peg.2639 or fig|6666666.1032887.peg.2852

96. aminopeptidase, EC 3.4.13.18
   Gly-Gln + H2O ⇌ Glycine + L-Glutamine  (c0bf)
   Genes: fig|6666666.1032887.peg.2852 or fig|6666666.1032887.peg.2639

97. Gly-Cys aminopeptidase, EC 3.4.11.2
   Gly-Cys + H2O ⇌ Glycine + L-Cysteine  (c0bf)
   Genes: fig|6666666.1032887.peg.2639 or fig|6666666.1032887.peg.2852

98. methionyl aminopeptidase
   gly-glu-L + H2O ⇌ L-Glutamate + Glycine  (c0bf)
   Genes: fig|6666666.1032887.peg.2639 or fig|6666666.1032887.peg.2852

99. 10-Formyltetrahydrofolate:L-glutamate ligase (ADP-forming), EC 6.3.2.12, 6.3.2.17
   10-Formyltetrahydrofolate + ATP + L-Glutamate → 10-Formyl-THF-L-glutamate + ADP + Phosphate + H+  (c0bf)
   Genes: (fig|6666666.1032887.peg.2711 or fig|6666666.1032887.peg.1982) and (fig|6666666.1032887.peg.2711 or fig|6666666.1032887.peg.1982)

100. methionyl aminopeptidase
   H2O + ala-L-glu-L ⇌ L-Glutamate + L-Alanine  (c0bf)
   Genes: fig|6666666.1032887.peg.2852 or fig|6666666.1032887.peg.2639

101. 4-Hydroxy-L-glutamate:2-oxoglutarate aminotransferase, EC 2.6.1.23
   4-Hydroxy-L-glutamate + 2-Oxoglutarate ⇌ 4-Hydroxy-2-oxoglutarate + L-Glutamate  (c0bf)
   Genes: fig|6666666.1032887.peg.4031 or fig|6666666.1032887.peg.812

102. ATP:L-glutamate 1-phosphotransferase, EC 2.7.2.13
   ATP + L-Glutamate + H+ ⇌ L-Glutamyl 1-phosphate + ADP  (c0bf)
   Genes: fig|6666666.1032887.peg.3740

103. GramPositiveBiomass auto biomass
   Protein biosynthesis + 0.261005 L-Glutamine + 0.00793966 K+ + 0.00793966 FAD + 0.216753 L-Serine + 0.307716 L-Valine + 0.00793966 S-Adenosyl-L-methionine + 0.00180606 Isoheptadecanoyllipoteichoic acid (n=24), linked, N-acetyl-D-glucosamine + 0.00180606 Anteisoheptadecanoyllipoteichoic acid (n=24), linked, N-acetyl-D-glucosamine + 0.00180606 Anteisoheptadecanoyllipoteichoic acid (n=24), linked, glucose substituted + 0.00180606 Isoheptadecanoyllipoteichoic acid (n=24), linked, unsubstituted + 41.257 H+ + 0.0819482 L-Histidine + 0.00180606 Bactoprenyl diphosphate + 0.193398 L-Arginine + 0.00793966 Cl- + 0.0261242 CTP + 0.00793966 Mn2+ + 0.00793966 NADP + 0.00793966 Putrescine + 0.00793966 10-Formyltetrahydrofolate + 0.148326 L-Asparagine + 0.00793966 Zn2+ + 0.270429 L-Isoleucine + 0.00793966 Cu2+ + 0.00858713 Isoheptadecanoylcardiolipin (B. subtilis) + 0.0424026 GTP + 0.00793966 NAD + 0.00180606 Isoheptadecanoyllipoteichoic acid (n=24), linked, D-alanine substituted + 0.161028 L-Proline + 0.00180606 Stearoyllipoteichoic acid (n=24), linked, N-acetyl-D-glucosamine + 0.00858713 Diisoheptadecanoylphosphatidylglycerol + 0.34746 L-Leucine + 0.00858713 Anteisoheptadecanoylcardiolipin (B. subtilis) + 0.00858713 Phosphatidylglycerol dioctadecanoyl + 0.0134367 dCTP + 0.00858713 phosphatidylethanolamine dioctadecanoyl + 0.00180606 tcam + 0.323695 L-Lysine + 0.0544956 L-Tryptophan + 0.00180606 Stearoyllipoteichoic acid (n=24), linked, glucose substituted + 0.00793966 GSH + 0.0134367 TTP + 0.00793966 5-Methyltetrahydrofolate + 0.056954 L-Cysteine + 0.00793966 Ubiquinone-8 + 0.00858713 Dianteisoheptadecanoylphosphatidylethanolamine + 0.00793966 Pyridoxal phosphate + 0.00793966 Ca2+ + 0.00858713 Stearoylcardiolipin (B. subtilis) + 0.267561 L-Alanine + 0.00180606 Stearoyllipoteichoic acid (n=24), linked, D-alanine substituted + 0.00180606 glycerol teichoic acid (n=45), linked, unsubstituted + 0.00180606 Anteisoheptadecanoyllipoteichoic acid (n=24), linked, unsubstituted + 0.00793966 CoA + 0.0282247 UTP + 0.00180606 Stearoyllipoteichoic acid (n=24), linked, unsubstituted + 41.2914 ATP + 0.00793966 Fe2+ + 0.00793966 Riboflavin + 0.00858713 Dianteisoheptadecanoylphosphatidylglycerol + 0.00793966 ACP + 0.0134367 dATP + 0.00180606 Isoheptadecanoyllipoteichoic acid (n=24), linked, glucose substituted + 0.186842 L-Threonine + 0.0134367 dGTP + 0.00180606 glycerol teichoic acid (n=45), linked, D-ala substituted + 0.00858713 Diisoheptadecanoylphosphatidylethanolamine + 0.00180606 glycerol teichoic acid (n=45), linked, glucose substituted + 0.00793966 Calomide + 0.00793966 fe3 + DNA replication + 0.00793966 Sulfate + 0.00793966 Co2+ + RNA transcription + 0.00180606 Anteisoheptadecanoyllipoteichoic acid (n=24), linked, D-alanine substituted + 0.00793966 Mg + 0.00180606 Peptidoglycan polymer (n subunits) + 0.00793966 Siroheme + 0.261005 L-Glutamate → Biomass + 0.00793966 Cobinamide + 41.2491 Phosphate + 41.257 ADP + 0.00722423 Peptidoglycan polymer (n-1 subunits) + 0.184893 PPi + 45.354 H2O + 0.00793966 apo-ACP + 0.00793966 Dimethylbenzimidazole  (c0bf)

104. Teichoic acid (glucose substituted) export, EC 3.6.3.40
   Prenol-45n teichoic acid-glucose substituted + Peptidoglycan polymer (n-1 subunits) ⇌ glycerol teichoic acid (n=45), linked, glucose substituted + H+ + Undecaprenylphosphate  (c0bf)
   Genes: (fig|6666666.1032887.peg.2778 or fig|6666666.1032887.peg.3560) and (fig|6666666.1032887.peg.2779)

105. Teichoic acid (unsubstituted) export, EC 3.6.3.40
   Prenol-45n teichoic acid + Peptidoglycan polymer (n-1 subunits) ⇌ glycerol teichoic acid (n=45), linked, unsubstituted + H+ + Undecaprenylphosphate  (c0bf)
   Genes: (fig|6666666.1032887.peg.2778 or fig|6666666.1032887.peg.3560) and (fig|6666666.1032887.peg.2779)

106. Teichoic acid (D-alanine substituted) export, EC 3.6.3.40
   Prenol-45n teichoic acid-alanine substituted + Peptidoglycan polymer (n-1 subunits) ⇌ glycerol teichoic acid (n=45), linked, D-ala substituted + H+ + Undecaprenylphosphate  (c0bf)
   Genes: (fig|6666666.1032887.peg.2778 or fig|6666666.1032887.peg.3560) and (fig|6666666.1032887.peg.2779)

107. Peptidoglycan subunit synthesis
   Undecaprenyl-diphospho-N-acetylmuramoyl--N-acetylglucosamine-L-ala-D-glu-meso-2-6-diaminopimeloyl-D-ala-D-ala + Peptidoglycan polymer (n-1 subunits) ⇌ Peptidoglycan polymer (n subunits) + Bactoprenyl diphosphate  (c0bf)
   Genes: fig|6666666.1032887.peg.3945

108. methionyl aminopeptidase
   H2O + ala-L-Thr-L ⇌ L-Threonine + L-Alanine  (c0bf)
   Genes: fig|6666666.1032887.peg.2639 or fig|6666666.1032887.peg.2852

109. aminopeptidase, EC 3.4.13.18
   Ala-Gln + H2O ⇌ L-Alanine + L-Glutamine  (c0bf)
   Genes: fig|6666666.1032887.peg.2852 or fig|6666666.1032887.peg.2639

110. aminopeptidase, EC 3.4.13.18
   H2O + ala-L-asp-L ⇌ L-Alanine + L-Aspartate  (c0bf)
   Genes: fig|6666666.1032887.peg.2852 or fig|6666666.1032887.peg.2639

111. aminopeptidase, EC 3.4.13.18
   Ala-His + H2O ⇌ L-Alanine + L-Histidine  (c0bf)
   Genes: fig|6666666.1032887.peg.2639 or fig|6666666.1032887.peg.2852

112. L-Histidinol:NAD+ oxidoreductase, EC 1.1.1.23
   H2O + 2 NAD + L-Histidinol ⇌ 2 NADH + 3 H+ + L-Histidine  (c0bf)
   Genes: fig|6666666.1032887.peg.2287

113. Gly-Leu aminopeptidase, EC 3.4.11.2
   Gly-Leu + H2O ⇌ Glycine + L-Leucine  (c0bf)
   Genes: fig|6666666.1032887.peg.2852 or fig|6666666.1032887.peg.2639

114. aminopeptidase, EC 3.4.13.18
   H2O + Gly-Met ⇌ Glycine + L-Methionine  (c0bf)
   Genes: fig|6666666.1032887.peg.2852 or fig|6666666.1032887.peg.2639

115. Glycodeoxycholate amidohydrolase, EC 3.5.1.24
   Glycodeoxycholate + H2O ⇌ Glycine + Deoxycholate  (c0bf)
   Genes: fig|6666666.1032887.peg.2280 or fig|6666666.1032887.peg.3133

116. methionyl aminopeptidase
   H2O + gly-asn-L ⇌ Glycine + L-Asparagine  (c0bf)
   Genes: fig|6666666.1032887.peg.2852 or fig|6666666.1032887.peg.2639

117. Taurodeoxycholate amidohydrolase, EC 3.5.1.24
   Taurodeoxycholate + H2O ⇌ Deoxycholate + Taurine  (c0bf)
   Genes: fig|6666666.1032887.peg.2280 or fig|6666666.1032887.peg.3133

118. thiazole phosphate synthesis
   ATP + L-Tyrosine + L-Cysteine + 1-deoxy-D-xylulose5-phosphate → 4-Hydroxy-benzylalcohol + H2O + CO2 + PPi + AMP + L-Alanine + 2 H+ + 4-Methyl-5--2-phosphoethyl-thiazole  (c0bf)
   Genes: (fig|6666666.1032887.peg.3606) and (fig|6666666.1032887.peg.3999) and unknown genes

119. O-Acylcarnitine acylhydrolase, EC 3.1.1.28
   O-Acylcarnitine + H2O ⇌ Carnitine + Carboxylic acid + H+  (c0bf)
   Genes: fig|6666666.1032887.peg.42

120. rxn07056, EC 3.5.1.1, 3.5.1.12, 3.5.1.19
   Amide + H2O ⇌ NH3 + Carboxylic acid  (c0bf)
   Genes: fig|6666666.1032887.peg.875

121. FACOAL160(ISO), EC 6.2.1.3
   fa6 + ATP + CoA → AMP + fa6coa + PPi  (c0bf)
   Genes: fig|6666666.1032887.peg.3897 or fig|6666666.1032887.peg.946 or fig|6666666.1032887.peg.417 or fig|6666666.1032887.peg.2932 or fig|6666666.1032887.peg.2685 or fig|6666666.1032887.peg.2211 or fig|6666666.1032887.peg.1864

122. 14-methyl-pentadecanoyl-ACP:[acyl-carrier-protein] transferase, EC 2.3.1.0
   14-methyl-pentadecanoyl-ACP + CoA + 2 H+ ⇌ fa6coa + ACP  (c0bf)
   Genes: fig|6666666.1032887.peg.3208

123. Acyl carrier protein acetyltransferase
   Myristoyl-ACP + CoA ⇌ Myristoyl-CoA + ACP  (c0bf)
   Genes: fig|6666666.1032887.peg.3208

124. stearyl-ACP:[acyl-carrier-protein] transferase, EC 2.3.1.3
   Octodecanoyl-ACP + CoA + H+ ⇌ strcoa + ACP  (c0bf)
   Genes: fig|6666666.1032887.peg.3208

125. stearoyl-1-acylglycerol-3-phosphate O-acyltransferase, EC 2.3.1.51
   1-octadecanoyl-sn-glycerol 3-phosphate + strcoa + H+ → CoA + 1,2-dioctadecanoyl-sn-glycerol 3-phosphate  (c0bf)
   Genes: unknown gene

126. CDP-diacylglycerol synthetase (n-C18:0), EC 2.7.7.41
   1,2-dioctadecanoyl-sn-glycerol 3-phosphate + CTP ⇌ CDP-1,2-dioctadecanoylglycerol + PPi + H+  (c0bf)
   Genes: fig|6666666.1032887.peg.3338

127. Phosphatidylserine syntase (n-C18:0), EC 2.7.8.8
   L-Serine + CDP-1,2-dioctadecanoylglycerol → CMP + 2 H+ + phosphatidylserine dioctadecanoyl  (c0bf)
   Genes: fig|6666666.1032887.peg.670

128. Phosphatidylserine decarboxylase (n-C18:0), EC 4.1.1.65
   phosphatidylserine dioctadecanoyl + 2 H+ ⇌ phosphatidylethanolamine dioctadecanoyl + CO2  (c0bf)
   Genes: fig|6666666.1032887.peg.669

129. Phosphatidylglycerol synthase (n-C18:0), EC 2.7.8.5
   Glycerol-3-phosphate + CDP-1,2-dioctadecanoylglycerol ⇌ Phosphatidylglycerophosphate dioctadecanoyl + CMP  (c0bf)
   Genes: fig|6666666.1032887.peg.1294

130. phosphatidylglycerol phosphate phosphatase (n-C18:0), EC 3.1.3.27
   H2O + Phosphatidylglycerophosphate dioctadecanoyl → Phosphate + H+ + Phosphatidylglycerol dioctadecanoyl  (c0bf)
   Genes: unknown gene

131. stearoyl-cardiolipin synthase
   2 Phosphatidylglycerol dioctadecanoyl → Stearoylcardiolipin (B. subtilis) + Glycerol  (c0bf)
   Genes: unknown gene

132. diacylglycerol kinase (n-C18:0), EC 2.7.1.107
   1,2-Diacyl-sn-glycerol dioctadecanoyl + ATP ⇌ ADP + 1,2-dioctadecanoyl-sn-glycerol 3-phosphate  (c0bf)
   Genes: fig|6666666.1032887.peg.1693

133. 13-methyl-tetra-decanoyl-ACP:[acyl-carrier-protein] transferase, EC 2.3.1.0
   CoA + 2 H+ + 13-methyl-tetra-decanoyl-ACP ⇌ fa3coa + ACP  (c0bf)
   Genes: fig|6666666.1032887.peg.3208

134. 2-methylbutanoyl-CoA:[acyl-carrier-protein] transferase, EC 2.3.1.0
   2-Methylbutyryl-CoA + ACP ⇌ 2-methylbutyryl-ACP + CoA + H+  (c0bf)
   Genes: fig|6666666.1032887.peg.3208

135. 4-methyl-3-oxo-hexanoyl-ACP:malonyl-[acyl-carrier-protein] C-acyltransferase (decarboxylating), EC 2.3.1.0
   Malonyl-acyl-carrierprotein- + 2-methylbutyryl-ACP → 4-methyl-3-oxo-hexanoyl-ACP + CO2 + ACP  (c0bf)
   Genes: (fig|6666666.1032887.peg.3206) and (fig|6666666.1032887.peg.3210)

136. 2-methylpropionyl-CoA:[acyl-carrier-protein] transferase, EC 2.3.1.0
   Isobutyryl-CoA + ACP ⇌ isobutyryl-ACP + CoA + H+  (c0bf)
   Genes: fig|6666666.1032887.peg.3208

137. 2-methylpropionyl-ACP:malonyl-[acyl-carrier-protein] C-acyltransferase (decarboxylating), EC 2.3.1.0
   Malonyl-acyl-carrierprotein- + isobutyryl-ACP → 4-methyl-3-oxo-pentanoyl-ACP + CO2 + ACP  (c0bf)
   Genes: (fig|6666666.1032887.peg.3210) and (fig|6666666.1032887.peg.3206)

138. 14-methyl-hexa-decanoyl-ACP:[acyl-carrier-protein] transferase, EC 2.3.1.0
   14-methyl-hexa-decanoyl-ACP + CoA + 2 H+ ⇌ fa12coa + ACP  (c0bf)
   Genes: fig|6666666.1032887.peg.3208

139. anteisoheptadecanoyl-1-acylglycerol-3-phosphate O-acyltransferase, EC 2.3.1.51
   1-anteisoheptadecanoyl-sn-glycerol 3-phosphate + fa12coa → H+ + CoA + 1,2-dianteisoheptadecanoyl-sn-glycerol 3-phosphate  (c0bf)
   Genes: unknown gene

140. anteisoheptadecanoyl-Diacylglycerol kinase, EC 2.7.1.107
   1,2-Dianteisoheptadecanoyl-sn-glycerol + ATP ⇌ 1,2-dianteisoheptadecanoyl-sn-glycerol 3-phosphate + ADP  (c0bf)
   Genes: fig|6666666.1032887.peg.1693

141. anteisoheptadecanoyl-phosphatidate cytidylyltransferase, EC 2.7.7.41
   CTP + 1,2-dianteisoheptadecanoyl-sn-glycerol 3-phosphate ⇌ PPi + H+ + CDP-1,2-dianteisoheptadecanoylglycerol  (c0bf)
   Genes: fig|6666666.1032887.peg.3338

142. anteisoheptadecanoyl-CDPdiacylglycerol-serine O-phosphatidyltransferase, EC 2.7.8.8
   CDP-1,2-dianteisoheptadecanoylglycerol + L-Serine → Dianteisoheptadecanoylphosphatidylserine + CMP + 2 H+  (c0bf)
   Genes: fig|6666666.1032887.peg.670

143. anteisoheptadecanoyl-phosphatidylserine decarboxylase, EC 4.1.1.65
   2 H+ + Dianteisoheptadecanoylphosphatidylserine ⇌ Dianteisoheptadecanoylphosphatidylethanolamine + CO2  (c0bf)
   Genes: fig|6666666.1032887.peg.669

144. anteisoheptadecanoyl-CDPdiacylglycerol:sn-glycerol-3-phosphate 3-phosphatidyltransferase, EC 2.7.8.5
   Glycerol-3-phosphate + CDP-1,2-dianteisoheptadecanoylglycerol ⇌ Dianteisoheptadecanoylphosphatidylglycerophosphate + CMP  (c0bf)
   Genes: fig|6666666.1032887.peg.1294

145. anteisoheptadecanoyl-Phosphatidylglycerophosphate phosphohydrolase, EC 3.1.3.27
   H2O + Dianteisoheptadecanoylphosphatidylglycerophosphate → H+ + Dianteisoheptadecanoylphosphatidylglycerol + Phosphate  (c0bf)
   Genes: unknown gene

146. anteisoheptadecanoyl-cardiolipin synthase
   2 Dianteisoheptadecanoylphosphatidylglycerol → Anteisoheptadecanoylcardiolipin (B. subtilis) + Glycerol  (c0bf)
   Genes: unknown gene

147. anteisoheptadecanoyl-glycerol-3-phosphate O-acyltransferase, EC 2.3.1.15
   fa12coa + Glycerol-3-phosphate → CoA + 1-anteisoheptadecanoyl-sn-glycerol 3-phosphate  (c0bf)
   Genes: unknown gene

148. 12-methyl-tetra-decanoyl-ACP:[acyl-carrier-protein] transferase, EC 2.3.1.0
   12-methyl-tetra-decanoyl-ACP + CoA + 2 H+ ⇌ fa4coa + ACP  (c0bf)
   Genes: fig|6666666.1032887.peg.3208

149. 12-methyl-tridecanoyl-ACP:[acyl-carrier-protein] transferase, EC 2.3.1.0
   CoA + 2 H+ + 12-methyl-tridecanoyl-ACP ⇌ fa1coa + ACP  (c0bf)
   Genes: fig|6666666.1032887.peg.3208

150. 15-methyl-hexa-decanoyl-ACP:[acyl-carrier-protein] transferase, EC 2.3.1.0
   15-methyl-hexa-decanoyl-ACP + CoA + 2 H+ ⇌ fa11coa + ACP  (c0bf)
   Genes: fig|6666666.1032887.peg.3208

151. isoheptadecanoyl-glycerol-3-phosphate O-acyltransferase, EC 2.3.1.15
   fa11coa + Glycerol-3-phosphate → 1-isoheptadecanoyl-sn-glycerol 3-phosphate + CoA  (c0bf)
   Genes: unknown gene

152. isoheptadecanoyl-1-acylglycerol-3-phosphate O-acyltransferase, EC 2.3.1.51
   fa11coa + 1-isoheptadecanoyl-sn-glycerol 3-phosphate → 1,2-diisoheptadecanoyl-sn-glycerol 3-phosphate + CoA + H+  (c0bf)
   Genes: unknown gene

153. isoheptadecanoyl-Diacylglycerol kinase, EC 2.7.1.107
   1,2-Diisoheptadecanoyl-sn-glycerol + ATP ⇌ 1,2-diisoheptadecanoyl-sn-glycerol 3-phosphate + ADP  (c0bf)
   Genes: fig|6666666.1032887.peg.1693

154. isoheptadecanoyl-phosphatidate cytidylyltransferase, EC 2.7.7.41
   CTP + 1,2-diisoheptadecanoyl-sn-glycerol 3-phosphate ⇌ PPi + H+ + CDP-1,2-diisoheptadecanoylglycerol  (c0bf)
   Genes: fig|6666666.1032887.peg.3338

155. isoheptadecanoyl-CDPdiacylglycerol-serine O-phosphatidyltransferase, EC 2.7.8.8
   CDP-1,2-diisoheptadecanoylglycerol + L-Serine → Diisoheptadecanoylphosphatidylserine + CMP + 2 H+  (c0bf)
   Genes: fig|6666666.1032887.peg.670

156. isoheptadecanoyl-phosphatidylserine decarboxylase, EC 4.1.1.65
   2 H+ + Diisoheptadecanoylphosphatidylserine ⇌ Diisoheptadecanoylphosphatidylethanolamine + CO2  (c0bf)
   Genes: fig|6666666.1032887.peg.669

157. isoheptadecanoyl-CDPdiacylglycerol:sn-glycerol-3-phosphate 3-phosphatidyltransferase, EC 2.7.8.5
   Glycerol-3-phosphate + CDP-1,2-diisoheptadecanoylglycerol ⇌ Diisoheptadecanoylphosphatidylglycerophosphate + CMP  (c0bf)
   Genes: fig|6666666.1032887.peg.1294

158. isoheptadecanoyl-Phosphatidylglycerophosphate phosphohydrolase, EC 3.1.3.27
   H2O + Diisoheptadecanoylphosphatidylglycerophosphate → Diisoheptadecanoylphosphatidylglycerol + Phosphate + H+  (c0bf)
   Genes: unknown gene

159. isoheptadecanoyl-cardiolipin synthase
   2 Diisoheptadecanoylphosphatidylglycerol → Isoheptadecanoylcardiolipin (B. subtilis) + Glycerol  (c0bf)
   Genes: unknown gene

160. 3-methylbutanoyl-CoA:[acyl-carrier-protein] transferase, EC 2.3.1.0
   Isovaleryl-CoA + ACP ⇌ CoA + H+ + isovaleryl-ACP  (c0bf)
   Genes: fig|6666666.1032887.peg.3208

161. 3-methylbutanoyl-ACP:malonyl-[acyl-carrier-protein] C-acyltransferase (decarboxylating), EC 2.3.1.0
   isovaleryl-ACP + Malonyl-acyl-carrierprotein- → 5-methyl-3-oxo-hexanoyl-ACP + CO2 + ACP  (c0bf)
   Genes: (fig|6666666.1032887.peg.3206) and (fig|6666666.1032887.peg.3210)

162. 5-methyl-3-oxo-hexanoyl-ACP:NADP+ oxidoreductase, EC 1.1.1.0
   H+ + 5-methyl-3-oxo-hexanoyl-ACP + NADPH → NADP + 5-methyl-3-hydroxy-hexanoyl-ACP  (c0bf)
   Genes: unknown gene

163. 5-methyl-3-hydroxy-hexanoyl-ACP hydro-lyase, EC 4.2.1.0
   5-methyl-3-hydroxy-hexanoyl-ACP → 5-methyl-trans-hex-2-enoyl-ACP + H2O  (c0bf)
   Genes: unknown gene

164. 5-methyl-trans-hex-2-enoyl-ACP:NADP+ oxidoreductase (A-specific), EC 1.3.1.0
   NADPH + H+ + 5-methyl-trans-hex-2-enoyl-ACP → 5-methyl-hexanoyl-ACP + NADP  (c0bf)
   Genes: unknown gene

165. 5-methyl-hexanoyl-ACP:malonyl-[acyl-carrier-protein] C-acyltransferase (decarboxylating), EC 2.3.1.0
   5-methyl-hexanoyl-ACP + Malonyl-acyl-carrierprotein- → 7-methyl-3-oxo-octanoyl-ACP + CO2 + ACP  (c0bf)
   Genes: (fig|6666666.1032887.peg.3210) and (fig|6666666.1032887.peg.3206)

166. 7-methyl-3-oxo-octanoyl-ACP:NADP+ oxidoreductase, EC 1.1.1.0
   H+ + NADPH + 7-methyl-3-oxo-octanoyl-ACP → 7-methyl-3-hydroxy-octanoyl-ACP + NADP  (c0bf)
   Genes: unknown gene

167. 7-methyl-3-hydroxy-octanoyl-ACP hydro-lyase, EC 4.2.1.0
   7-methyl-3-hydroxy-octanoyl-ACP → 7-methyl-trans-oct-2-enoyl-ACP + H2O  (c0bf)
   Genes: unknown gene

168. 7-methyl-trans-oct-2-enoyl-ACP:NADP+ oxidoreductase (A-specific), EC 1.3.1.0
   7-methyl-trans-oct-2-enoyl-ACP + H+ + NADPH → NADP + 7-methyl-octanoyl-ACP  (c0bf)
   Genes: unknown gene

169. 7-methyl-octanoyl-ACP:malonyl-[acyl-carrier-protein] C-acyltransferase (decarboxylating), EC 2.3.1.0
   Malonyl-acyl-carrierprotein- + 7-methyl-octanoyl-ACP → 9-methyl-3-oxo-decanoyl-ACP + CO2 + ACP  (c0bf)
   Genes: (fig|6666666.1032887.peg.3206) and (fig|6666666.1032887.peg.3210)

170. 9-methyl-3-oxo-decanoyl-ACP:NADP+ oxidoreductase, EC 1.1.1.0
   9-methyl-3-oxo-decanoyl-ACP + NADPH + H+ → 9-methyl-3-hydroxy-decanoyl-ACP + NADP  (c0bf)
   Genes: unknown gene

171. 9-methyl-3-hydroxy-decanoyl-ACP hydro-lyase, EC 4.2.1.0
   9-methyl-3-hydroxy-decanoyl-ACP → H2O + 9-methyl-trans-dec-2-enoyl-ACP  (c0bf)
   Genes: unknown gene

172. 9-methyl-trans-dec-2-enoyl-ACP:NAD+ oxidoreductase (A-specific), EC 1.3.1.0
   9-methyl-trans-dec-2-enoyl-ACP + NADH + H+ → NAD + 9-methyl-decanoyl-ACP  (c0bf)
   Genes: unknown gene

173. 9-methyl-decanoyl-ACP:malonyl-[acyl-carrier-protein] C-acyltransferase (decarboxylating), EC 2.3.1.0
   9-methyl-decanoyl-ACP + Malonyl-acyl-carrierprotein- → 11-methyl-3-oxo-dodecanoyl-ACP + CO2 + ACP  (c0bf)
   Genes: (fig|6666666.1032887.peg.3206) and (fig|6666666.1032887.peg.3210)

174. 11-methyl-3-oxo-dodecanoyl-ACP:NADP+ oxidoreductase, EC 1.1.1.0
   11-methyl-3-oxo-dodecanoyl-ACP + NADPH + H+ → 11-methyl-3-hydroxy-dodecanoyl-ACP + NADP  (c0bf)
   Genes: unknown gene

175. 11-methyl-3-hydroxy-dodecanoyl-ACP hydro-lyase, EC 4.2.1.0
   11-methyl-3-hydroxy-dodecanoyl-ACP → 11-methyl-trans-dodec-2-enoyl-ACP + H2O  (c0bf)
   Genes: unknown gene

176. 11-methyl-trans-dodec-2-enoyl-ACP:NAD+ oxidoreductase (A-specific), EC 1.3.1.0
   11-methyl-trans-dodec-2-enoyl-ACP + H+ + NADH → 11-methyl-dodecanoyl-ACP + NAD  (c0bf)
   Genes: unknown gene

177. 11-methyl-dodecanoyl-ACP:malonyl-[acyl-carrier-protein] C-acyltransferase (decarboxylating), EC 2.3.1.0
   11-methyl-dodecanoyl-ACP + Malonyl-acyl-carrierprotein- → 13-methyl-3-oxo-tetra-decanoyl-ACP + CO2 + ACP  (c0bf)
   Genes: (fig|6666666.1032887.peg.3210) and (fig|6666666.1032887.peg.3206)

178. 13-methyl-3-oxo-tetra-decanoyl-ACP:NADP+ oxidoreductase, EC 1.1.1.0
   13-methyl-3-oxo-tetra-decanoyl-ACP + NADPH + H+ → 13-methyl-3-hydroxy-tetra-decanoyl-ACP + NADP  (c0bf)
   Genes: unknown gene

179. 13-methyl-3-hydroxy-tetra-decanoyl-ACP hydro-lyase, EC 4.2.1.0
   13-methyl-3-hydroxy-tetra-decanoyl-ACP → 13-methyl-trans-tetra-dec-2-enoyl-ACP + H2O  (c0bf)
   Genes: unknown gene

180. 13-methyl-trans-tetra-dec-2-enoyl-ACP:NAD+ oxidoreductase (A-specific), EC 1.3.1.0
   13-methyl-trans-tetra-dec-2-enoyl-ACP + H+ + NADH → NAD + 13-methyl-tetra-decanoyl-ACP  (c0bf)
   Genes: unknown gene

181. 13-methyl-tetra-decanoyl-ACP:malonyl-[acyl-carrier-protein] C-acyltransferase (decarboxylating), EC 2.3.1.0
   13-methyl-tetra-decanoyl-ACP + Malonyl-acyl-carrierprotein- → 15-methyl-3-oxo-hexa-decanoyl-ACP + CO2 + ACP  (c0bf)
   Genes: (fig|6666666.1032887.peg.3206) and (fig|6666666.1032887.peg.3210)

182. 15-methyl-3-oxo-hexa-decanoyl-ACP:NADP+ oxidoreductase, EC 1.1.1.0
   15-methyl-3-oxo-hexa-decanoyl-ACP + H+ + NADPH → 15-methyl-3-hydroxy-hexa-decanoyl-ACP + NADP  (c0bf)
   Genes: unknown gene

183. 15-methyl-3-hydroxy-hexa-decanoyl-ACP hydro-lyase, EC 4.2.1.0
   15-methyl-3-hydroxy-hexa-decanoyl-ACP → 15-methyl-trans-hexa-dec-2-enoyl-ACP + H2O  (c0bf)
   Genes: unknown gene

184. 15-methyl-trans-hexa-dec-2-enoyl-ACP:NADP+ oxidoreductase (A-specific), EC 1.3.1.0
   NADPH + 15-methyl-trans-hexa-dec-2-enoyl-ACP + H+ → NADP + 15-methyl-hexa-decanoyl-ACP  (c0bf)
   Genes: unknown gene

185. 4-methyl-3-oxo-hexanoyl-ACP:NADP+ oxidoreductase, EC 1.1.1.0
   4-methyl-3-oxo-hexanoyl-ACP + NADPH + H+ → 4-methyl-3-hydroxy-hexanoyl-ACP + NADP  (c0bf)
   Genes: unknown gene

186. 4-methyl-3-hydroxy-hexanoyl-ACP hydro-lyase, EC 4.2.1.0
   4-methyl-3-hydroxy-hexanoyl-ACP → 4-methyl-trans-hex-2-enoyl-ACP + H2O  (c0bf)
   Genes: unknown gene

187. 4-methyl-trans-hex-2-enoyl-ACP:NADP+ oxidoreductase (A-specific), EC 1.3.1.0
   NADPH + H+ + 4-methyl-trans-hex-2-enoyl-ACP → 4-methyl-hexanoyl-ACP + NADP  (c0bf)
   Genes: unknown gene

188. 4-methyl-hexanoyl-ACP:malonyl-[acyl-carrier-protein] C-acyltransferase (decarboxylating), EC 2.3.1.0
   4-methyl-hexanoyl-ACP + Malonyl-acyl-carrierprotein- → 6-methyl-3-oxo-octanoyl-ACP + CO2 + ACP  (c0bf)
   Genes: (fig|6666666.1032887.peg.3206) and (fig|6666666.1032887.peg.3210)

189. 6-methyl-3-oxo-octanoyl-ACP:NADP+ oxidoreductase, EC 1.1.1.0
   NADPH + 6-methyl-3-oxo-octanoyl-ACP + H+ → 6-methyl-3-hydroxy-octanoyl-ACP + NADP  (c0bf)
   Genes: unknown gene

190. 6-methyl-3-hydroxy-octanoyl-ACP hydro-lyase, EC 4.2.1.0
   6-methyl-3-hydroxy-octanoyl-ACP → 6-methyl-trans-oct-2-enoyl-ACP + H2O  (c0bf)
   Genes: unknown gene

191. 6-methyl-trans-oct-2-enoyl-ACP:NAD+ oxidoreductase (A-specific), EC 1.3.1.0
   6-methyl-trans-oct-2-enoyl-ACP + H+ + NADH → NAD + 6-methyl-octanoyl-ACP  (c0bf)
   Genes: unknown gene

192. 6-methyl-octanoyl-ACP:malonyl-[acyl-carrier-protein] C-acyltransferase (decarboxylating), EC 2.3.1.0
   6-methyl-octanoyl-ACP + Malonyl-acyl-carrierprotein- → 8-methyl-3-oxo-decanoyl-ACP + CO2 + ACP  (c0bf)
   Genes: (fig|6666666.1032887.peg.3210) and (fig|6666666.1032887.peg.3206)

193. 8-methyl-3-oxo-decanoyl-ACP:NADP+ oxidoreductase, EC 1.1.1.0
   8-methyl-3-oxo-decanoyl-ACP + H+ + NADPH → 8-methyl-3-hydroxy-decanoyl-ACP + NADP  (c0bf)
   Genes: unknown gene

194. 8-methyl-3-hydroxy-decanoyl-ACP hydro-lyase, EC 4.2.1.0
   8-methyl-3-hydroxy-decanoyl-ACP → 8-methyl-trans-dec-2-enoyl-ACP + H2O  (c0bf)
   Genes: unknown gene

195. 8-methyl-trans-dec-2-enoyl-ACP:NAD+ oxidoreductase (A-specific), EC 1.3.1.0
   8-methyl-trans-dec-2-enoyl-ACP + H+ + NADH → NAD + 8-methyl-decanoyl-ACP  (c0bf)
   Genes: unknown gene

196. 8-methyl-decanoyl-ACP:malonyl-[acyl-carrier-protein] C-acyltransferase (decarboxylating), EC 2.3.1.0
   8-methyl-decanoyl-ACP + Malonyl-acyl-carrierprotein- → 10-methyl-3-oxo-dodecanoyl-ACP + CO2 + ACP  (c0bf)
   Genes: (fig|6666666.1032887.peg.3206) and (fig|6666666.1032887.peg.3210)

197. 10-methyl-3-oxo-dodecanoyl-ACP:NADP+ oxidoreductase, EC 1.1.1.0
   H+ + 10-methyl-3-oxo-dodecanoyl-ACP + NADPH → 10-methyl-3-hydroxy-dodecanoyl-ACP + NADP  (c0bf)
   Genes: unknown gene

198. 10-methyl-3-hydroxy-dodecanoyl-ACP hydro-lyase, EC 4.2.1.0
   10-methyl-3-hydroxy-dodecanoyl-ACP → H2O + 10-methyl-trans-dodec-2-enoyl-ACP  (c0bf)
   Genes: unknown gene

199. 10-methyl-trans-dodec-2-enoyl-ACP:NADP+ oxidoreductase (A-specific), EC 1.3.1.0
   10-methyl-trans-dodec-2-enoyl-ACP + NADPH + H+ → NADP + 10-methyl-dodecanoyl-ACP  (c0bf)
   Genes: unknown gene